A KEGG organism pathway
Organism: Clostridium acetobutylicum DSM 1731 (Prokaryotes > Bacteria > Clostridia > Clostridium)
Derived from the reference map by orthology, which does not show that the pathway is active here.

Reaction sequence 1
Step 1: Acetyl-CoA <=> Acetyl phosphate. Acetyl-CoA + Orthophosphate <=> CoA + Acetyl phosphate (R00230, EC 2.3.1.8). Catalysed by phosphate acetyltransferase: pta (SMB_G1767).
Step 2: Acetyl phosphate <=> Acetate. ATP + Acetate <=> ADP + Acetyl phosphate (R00315, EC 2.7.2.1). Catalysed by acetate kinase: ackA (SMB_G1768).

Further reactions
* Pyruvate <=> Acetyl-CoA. 2 Reduced ferredoxin + Acetyl-CoA + CO2 + 2 H+ <=> 2 Oxidized ferredoxin + Pyruvate + CoA (R01196, EC 1.2.7.1, 1.2.7.11). Catalysed by 2-oxoglutarate/2-oxoacid ferredoxin oxidoreductase subunit alpha: korA (SMB_G2494); 2-oxoglutarate/2-oxoacid ferredoxin oxidoreductase subunit beta: SMB_G2493; pyruvate-ferredoxin/flavodoxin oxidoreductase: nifJ (SMB_G2262), nifJ (SMB_G2534).
* Pyruvate <=> Acetyl-CoA. Pyruvate + CoA + Oxidized flavodoxin <=> Acetyl-CoA + CO2 + Reduced flavodoxin (R10866, EC 1.2.8.1). Catalysed by pyruvate-ferredoxin/flavodoxin oxidoreductase: nifJ.
* Pyruvate <=> Phosphoenolpyruvate. ATP + Pyruvate + H2O <=> AMP + Phosphoenolpyruvate + Orthophosphate (R00199, EC 2.7.9.2). Catalysed by pyruvate, water dikinase: yvkC (SMB_G0813).
* Phosphoenolpyruvate => Pyruvate. ATP + Pyruvate <=> ADP + Phosphoenolpyruvate (R00200, EC 2.7.1.40). Catalysed by pyruvate kinase: pykA (SMB_G0528), pyk (SMB_G1054).
* Acetyl phosphate => Acetate. Acetyl phosphate + H2O <=> Acetate + Orthophosphate (R00317, EC 3.6.1.7). Catalysed by acylphosphatase: SMB_G2866.
* Acetyl-CoA + Formate <=> Pyruvate. Acetyl-CoA + Formate <=> CoA + Pyruvate (R00212, EC 2.3.1.54). Catalysed by formate C-acetyltransferase: pflB (SMB_G0997).
* Acetyl-CoA => Acetoacetyl-CoA. 2 Acetyl-CoA <=> CoA + Acetoacetyl-CoA (R00238, EC 2.3.1.9). Catalysed by acetyl-CoA C-acetyltransferase: SMB_G2909, thil (SMB_P077).
* Acetyl-CoA => (R)-2-Hydroxybutane-1,2,4-tricarboxylate. Acetyl-CoA + H2O + 2-Oxoglutarate <=> (R)-2-Hydroxybutane-1,2,4-tricarboxylate + CoA (R00271, EC 2.3.3.14). Catalysed by homocitrate synthase NifV: SMB_G0265, nifV (SMB_G0266).
* Pyruvate => Oxaloacetate. ATP + Pyruvate + HCO3- <=> ADP + Orthophosphate + Oxaloacetate (R00344, EC 6.4.1.1). Catalysed by pyruvate carboxylase: pyc (SMB_G2695).
* Acetyl-CoA => Malonyl-CoA. ATP + Acetyl-CoA + HCO3- <=> ADP + Orthophosphate + Malonyl-CoA (R00742, EC 6.4.1.2). Catalysed by acetyl-CoA carboxylase, biotin carboxylase subunit: accC (SMB_G3611); acetyl-CoA carboxylase carboxyl transferase subunit alpha: accA (SMB_G3609); acetyl-CoA carboxylase carboxyl transferase subunit beta: accD (SMB_G3610); acetyl-CoA carboxylase biotin carboxyl carrier protein: SMB_G2323, accB (SMB_G3613).
* Acetyl-CoA => alpha-Isopropylmalate. alpha-Isopropylmalate + CoA <=> Acetyl-CoA + 3-Methyl-2-oxobutanoic acid + H2O (R01213, EC 2.3.3.13). Catalysed by 2-isopropylmalate synthase: leuA (SMB_G0278), SMB_G3210.
* (R)-Lactate => Pyruvate. (R)-Lactate + 2 NAD+ + 2 Reduced ferredoxin <=> Pyruvate + 2 NADH + 2 Oxidized ferredoxin (R13049, EC 1.1.1.436). Catalysed by lactate dehydrogenase (NAD+,ferredoxin) subunit LctD: glcD (SMB_G2577); lactate dehydrogenase (NAD+,ferredoxin) subunit LctC: SMB_G2578; lactate dehydrogenase (NAD+,ferredoxin) subunit LctB: etfB (SMB_G2579).
* Phosphoenolpyruvate => Pyruvate. Nucleoside triphosphate + Pyruvate <=> NDP + Phosphoenolpyruvate (R02320, EC 2.7.1.40). Catalysed by pyruvate kinase: pykA, pyk.
* (S)-Malate <=> Fumarate. (S)-Malate <=> Fumarate + H2O (R01082, EC 4.2.1.2). Catalysed by fumarate hydratase subunit alpha: SMB_G3127; fumarate hydratase subunit beta: fumB (SMB_G3126).
* (S)-Malate => (S)-Lactate. (S)-Malate <=> (S)-Lactate + CO2 (R11074, EC 4.1.1.101). Catalysed by malolactic enzyme: malS (SMB_G1614), malS (SMB_G1621).
* (S)-Lactate <=> Pyruvate. (S)-Lactate + NAD+ <=> Pyruvate + NADH + H+ (R00703, EC 1.1.1.27). Catalysed by L-lactate dehydrogenase: ldh1 (SMB_G0272), ldh2 (SMB_G3593).
* (S)-Lactate <=> (R)-Lactate (R01450, EC 5.1.2.1). Catalysed by lactate racemase: SMB_G0785.
* (S)-Lactate => Pyruvate. (S)-Lactate + 2 NAD+ + 2 Reduced ferredoxin <=> Pyruvate + 2 NADH + 2 Oxidized ferredoxin (R13050, EC 1.1.1.436). Catalysed by lactate dehydrogenase (NAD+,ferredoxin) subunit LctD: glcD; lactate dehydrogenase (NAD+,ferredoxin) subunit LctC: SMB_G2578; lactate dehydrogenase (NAD+,ferredoxin) subunit LctB: etfB.
* Acetaldehyde <=> Acetyl-CoA. Acetaldehyde + CoA + NAD+ <=> Acetyl-CoA + NADH + H+ (R00228, EC 1.2.1.10). Catalysed by acetaldehyde dehydrogenase / alcohol dehydrogenase: adhe (SMB_P034), adhe1 (SMB_P160).
* Ethanol <=> Acetaldehyde. Ethanol + NAD+ <=> Acetaldehyde + NADH + H+ (R00754, EC 1.1.1.1). Catalysed by S-(hydroxymethyl)glutathione dehydrogenase / alcohol dehydrogenase: adhB (SMB_G3412); acetaldehyde dehydrogenase / alcohol dehydrogenase: adhe, adhe1.
* (R)-S-Lactoylglutathione => (R)-Lactate. (R)-S-Lactoylglutathione + H2O <=> Glutathione + (R)-Lactate (R01736, EC 3.1.2.6). Catalysed by hydroxyacylglutathione hydrolase: SMB_G2305.
* Methylglyoxal <=> (S)-Lactaldehyde. (S)-Lactaldehyde + NADP+ <=> Methylglyoxal + NADPH + H+ (R02260, EC 1.1.1.283). Catalysed by methylglyoxal/glyoxal reductase: yvgN (SMB_G1990).

The pathway described above: Pyruvate metabolism - Clostridium acetobutylicum DSM 1731
KEGG pathway cae00620
Class: Metabolism > Carbohydrate metabolism

Modules complete in this genome
* Phosphate acetyltransferase-acetate kinase pathway, acetyl-CoA => acetate (M00579)
* Pyruvate oxidation, pyruvate => acetyl-CoA (M00307)
